Nitrogen metabolism in Coprobacter fastidiosus (metagenomic species pangenome msp_0139)
Subsystem of Gut microbiome atlas model msp_0139, a genome-scale metabolic model of Coprobacter fastidiosus (metagenomic species pangenome msp_0139). It holds 6 reactions.
The model file names no subsystems; reactions are grouped by the subsystem or pathway that their identifiers have in BiGG, VMH, KEGG or MetaCyc, so a group may be only a fragment of its pathway.

- NADH + 2 H+ + Hydroxylamine -> H2O + NAD + NH3 in the cytosol. Ammonia:(acceptor) oxidoreductase (EC 1.7.1.10, 1.7.99.1), no gene assigned.
- 2 H2O + R-CN <-> NH3 + Carboxylic acid in the cytosol. Nitrile aminohydrolase (EC 3.5.5.1, 3.5.5.2, 3.5.5.5, 3.5.5.7), no gene assigned.
- ADP + Carbamoylphosphate -> ATP + H+ + Carbamate in the cytosol. ATP:carbamate phosphotransferase (EC 2.7.2.2), no gene assigned.
- 2 H2O + NH3 + 6 Cytochrome c3+ -> 8 H+ + Nitrite + 6 Cytochrome c2+ in the cytosol. ammonia:ferricytochrome-c oxidoreductase (EC 1.7.2.2), no gene assigned.
- 16 H2O + 16 ATP + N2 + 8 Reducedferredoxin <-> 16 ADP + 16 Phosphate + 2 NH3 + 6 H+ + 8 Oxidizedferredoxin + H2 in the cytosol. reduced ferredoxin:dinitrogen oxidoreductase (ATP-hydrolysing) (EC 1.18.6.1), no gene assigned.
- O2 + FMNH2 + Ethylnitronate -> H2O + FMN + Acetaldehyde + Nitrite in the cytosol. ethylnitronate:oxygen 2-oxidoreductase (nitrite-forming) (EC 1.13.12.16), no gene assigned.